One subsystem of AGORA2 Pseudomonas stutzeri KOS6, a genome-scale metabolic model of Pseudomonas stutzeri KOS6, version 2.01: 9 reactions and 18 genes.
Reactions are grouped by the subsystem they have in other AGORA2 strains.

1. Carbamoyl-Phosphate Synthase (Glutamine-Hydrolysing), EC 6.3.5.5
   2 ATP + L-glutamine + H2O + Bicarbonate -> 2 ADP + Carbamoyl phosphate + L-glutamate + 2 H+ + phosphate  (cytoplasm)
   Genes: B597_RS28930 and B597_RS28925

2. aspartate carbamoyltransferase, EC 2.1.3.2
   L-aspartate + Carbamoyl phosphate -> N-Carbamoyl-L-aspartate + H+ + phosphate  (cytoplasm)
   Genes: B597_RS31490

3. Dihydroorotase, EC 3.5.2.3
   (S)-dihydroorotate + H2O <-> N-Carbamoyl-L-aspartate + H+  (cytoplasm)
   Genes: B597_RS42505 or B597_RS31495

4. CTP Synthase (Glutamine), EC 6.3.4.2
   ATP + L-glutamine + H2O + UTP -> ADP + CTP + L-glutamate + 2 H+ + phosphate  (cytoplasm)
   Genes: B597_RS44805

5. dihydoorotic acid dehydrogenase (quinone8), EC 1.3.5.2
   (S)-dihydroorotate + Ubiquinone-8 -> Orotate + Ubiquinol-8  (cytoplasm)
   Genes: B597_RS45675

6. Orotidine-5-phosphate pyrophosphate phosphoribosyltransferase, EC 2.4.2.10
   Orotate + 5-Phospho-alpha-D-ribose 1-diphosphate -> Orotidine 5-phosphate + Diphosphate  (cytoplasm)
   Genes: B597_RS35550

7. Orotidine-5-Phosphate Decarboxylase, EC 4.1.1.23
   H+ + Orotidine 5-phosphate -> CO2 + UMP  (cytoplasm)
   Genes: B597_RS25330

8. dihydroorotic acid (menaquinone-8), EC 1.3.5.2
   (S)-dihydroorotate + Menaquinone 8 -> Menaquinol 8 + Orotate  (cytoplasm)
   Genes: B597_RS45675

9. yUMP synthetase, EC 4.2.1.70
   alpha-D-Ribose 5-phosphate + uracil <-> H2O + Pseudouridine 5-phosphate  (cytoplasm)
   Genes: ((B597_RS44280 or B597_RS40005) and B597_RS28845) or (B597_RS45985 and B597_RS30295 and B597_RS44130 and B597_RS43385 and B597_RS29720 and B597_RS25500)

Subsystem: Pyrimidine synthesis